EMBL GEMs Pseudomonas monteilii USDA ARS USMARC 56711: Valine, leucine and isoleucine degradation
Organism: Pseudomonas monteilii USDA ARS USMARC 56711
7 reactions and 5 genes.
The model file names no subsystems; reactions are grouped by the subsystem or pathway that their identifiers have in BiGG, VMH, KEGG or MetaCyc, so a group may be only a fragment of its pathway.

1. 3-hydroxyacyl-CoA dehydratase (3-hydroxyisobutyryl-CoA) (mitochondria) (ECOAH12), EC 4.2.1.17
   H2O + 2-Methylprop-2-enoyl-CoA -> (S)-3-Hydroxyisobutyryl-CoA  (cytosol)

2. 2 Methylprop 2 enoyl CoA  2 Methylbut 2 enoyl CoA (ECOAH9ir), EC 4.2.1.17
   H2O + Trans-2-Methylbut-2-enoyl-CoA <-> (S)-3-Hydroxy-2-methylbutyryl-CoA  (cytosol)
   Genes: WP_060394538.1

3. 3 hydroxyacyl CoA dehydrogenase  2 Methylacetoacetyl CoA (HACD9), EC 1.1.1.35
   NAD+ + (S)-3-Hydroxy-2-methylbutyryl-CoA <-> H+ + NADH + 2-Methyl-3-acetoacetyl-CoA  (cytosol)

4. 2-Methylacetyl-CoA thiolase (MACCOAT), EC 2.3.1.9
   CoA + 2-Methyl-3-acetoacetyl-CoA -> Acetyl-CoA + Propanoyl-CoA  (cytosol)

5. 2-oxoisovalerate dehydrogenase (acylating; 4-methyl-2-oxopentaoate) (OIVD1r), EC 1.2.1.25
   4-Methyl-2-oxopentanoate + CoA + NAD+ -> CO2 + NADH + Isovaleryl-CoA  (cytosol)
   Genes: WP_060394436.1 and WP_060394437.1 and WP_060394438.1 and WP_060394439.1

6. 2-oxoisovalerate dehydrogenase (acylating; 3-methyl-2-oxobutanoate) (OIVD2), EC 1.2.1.25
   3-Methyl-2-oxobutanoate + CoA + NAD+ -> CO2 + NADH + Isobutyryl-CoA  (cytosol)
   Genes: WP_060394436.1 and WP_060394437.1 and WP_060394438.1 and WP_060394439.1

7. 2-oxoisovalerate dehydrogenase (acylating; 3-methyl-2-oxopentanoate) (OIVD3), EC 1.2.1.25
   (S)-3-Methyl-2-oxopentanoate + CoA + NAD+ -> CO2 + NADH + 2-Methylbutanoyl-CoA  (cytosol)
   Genes: WP_060394436.1 and WP_060394437.1 and WP_060394438.1 and WP_060394439.1